BiGGr 562_46743: Reactions with no subsystem (part 3 of 5)
Organism: Escherichia coli (genome 562.46743)
578 reactions and 253 genes.

227. Ribonucleoside-triphosphate reductase (CTP) (flavodoxin) (__Ecoli_panGEMs__RNTR3c2)
   CTP(4-) + 2 Flavodoxin reduced + 2 hydron → dCTP(4-) + 2 Flavodoxin semi oxidized + H2O  (cytosol)
   Genes: (CICGLJBL_05153 and CICGLJBL_03956 and CICGLJBL_04820 and CICGLJBL_04821) or (CICGLJBL_05153 and CICGLJBL_00915 and CICGLJBL_04820 and CICGLJBL_04821) or (CICGLJBL_00915 and CICGLJBL_04820) or (CICGLJBL_03956 and CICGLJBL_04820)

228. Ribonucleoside-triphosphate reductase (UTP) (flavodoxin) (__Ecoli_panGEMs__RNTR4c2)
   2 Flavodoxin reduced + 2 hydron + UTP(4-) → dUTP(4-) + 2 Flavodoxin semi oxidized + H2O  (cytosol)
   Genes: (CICGLJBL_05153 and CICGLJBL_03956 and CICGLJBL_04820 and CICGLJBL_04821) or (CICGLJBL_05153 and CICGLJBL_00915 and CICGLJBL_04820 and CICGLJBL_04821) or (CICGLJBL_03956 and CICGLJBL_04820) or (CICGLJBL_00915 and CICGLJBL_04820)

229. 3-Oxo-glutaryl-[ACP] methyl ester synthase (__Ecoli_panGEMs__OGMEACPS)
   hydron + Malonyl-[acyl-carrier protein] + malonyl-CoA methyl ester(4-) → CO2 + coenzyme A(4-) + 3-Oxo-glutaryl-[acyl-carrier protein] methyl ester  (cytosol)
   Genes: CICGLJBL_03220

230. 3-Oxo-glutaryl-[ACP] methyl ester reductase (__Ecoli_panGEMs__OGMEACPR)
   hydron + NADPH(4-) + 3-Oxo-glutaryl-[acyl-carrier protein] methyl ester → 3-Hydroxyglutaryl-[acyl-carrier protein] methyl ester + NADP(3-)  (cytosol)
   Genes: CICGLJBL_03218

231. 3-Oxo-glutaryl-[ACP] methyl ester dehydratase (__Ecoli_panGEMs__OGMEACPD)
   3-Hydroxyglutaryl-[acyl-carrier protein] methyl ester → Enoylglutaryl-[acyl-carrier protein] methyl ester + H2O  (cytosol)
   Genes: CICGLJBL_04497

232. Enoylglutaryl-[ACP] methyl ester reductase (__Ecoli_panGEMs__EGMEACPR)
   Enoylglutaryl-[acyl-carrier protein] methyl ester + hydron + NADPH(4-) → Glutaryl-[acyl-carrier protein] methyl ester + NADP(3-)  (cytosol)
   Genes: CICGLJBL_02531

233. 3-Oxo-pimeloyl-[ACP] methyl ester synthase (__Ecoli_panGEMs__OPMEACPS)
   Glutaryl-[acyl-carrier protein] methyl ester + hydron + Malonyl-[acyl-carrier protein] → Acyl carrier protein + CO2 + 3-Oxo-pimeloyl-[acyl-carrier protein] methyl ester  (cytosol)
   Genes: CICGLJBL_01505

234. 3-Oxo-pimeloyl-[ACP] methyl ester reductase (__Ecoli_panGEMs__OPMEACPR)
   hydron + NADPH(4-) + 3-Oxo-pimeloyl-[acyl-carrier protein] methyl ester → 3-Hydroxypimeloyl-[acyl-carrier protein] methyl ester + NADP(3-)  (cytosol)
   Genes: CICGLJBL_03218

235. 3-Oxo-pimeloyl-[ACP] methyl ester dehydratase (__Ecoli_panGEMs__OPMEACPD)
   3-Hydroxypimeloyl-[acyl-carrier protein] methyl ester → Enoylpimeloyl-[acyl-carrier protein] methyl ester + H2O  (cytosol)
   Genes: CICGLJBL_04497

236. Enoylpimeloyl-[ACP] methyl ester reductase (__Ecoli_panGEMs__EPMEACPR)
   Enoylpimeloyl-[acyl-carrier protein] methyl ester + hydron + NADPH(4-) → NADP(3-) + Pimeloyl-[acyl-carrier protein] methyl ester  (cytosol)
   Genes: CICGLJBL_02531

237. Pimeloyl-[ACP] methyl ester esterase (__Ecoli_panGEMs__PMEACPE)
   H2O + Pimeloyl-[acyl-carrier protein] methyl ester → methanol + Pimeloyl-[acyl-carrier protein]  (cytosol)
   Genes: CICGLJBL_00428

238. 8-amino-7-oxononanoate synthase (__Ecoli_panGEMs__AOXSr2)
   L-alanine + Pimeloyl-[acyl-carrier protein] → (8S)-8-amino-7-oxononanoic acid zwitterion + Acyl carrier protein + CO2  (cytosol)
   Genes: CICGLJBL_03814

239. 3-hydroxy-2,4-pentadione 5-phosphate thiolase (__Ecoli_panGEMs__PAI2T)
   coenzyme A(4-) + 3-hydroxy-5-phosphonooxypentane-2,4-dione → acetyl-CoA(4-) + glycerone phosphate(2-)  (cytosol)
   Genes: CICGLJBL_02750

240. DTDP-4-amino-4,6-dideoxy-D-glucose acetyltransferase (__Ecoli_panGEMs__TDPADGAT)
   acetyl-CoA(4-) + DTDP-4-amino-4,6-dideoxy-D-galactose → coenzyme A(4-) + DTDP-4-acetamido-4,6-dideoxy-D-galactose + hydron  (cytosol)
   Genes: CICGLJBL_05296

241. DTDP-N-4-acetamido-4,6-dideoxy-D-galactose transferase (__Ecoli_panGEMs__AADDGT)
   DTDP-4-acetamido-4,6-dideoxy-D-galactose + beta-D-ManNAcA-(1->4)-alpha-D-GlcNAc-1-diphospho-ditrans,polycis-undecaprenol(3-) → dTDP(3-) + hydron + alpha-D-FucNAc4-(1->4)-beta-D-ManNAcA-(1->4)-D-GlcNAc-undecaprenyl diphosphate(3-)  (cytosol)
   Genes: CICGLJBL_05293

242. Acyl-(acyl carrier protein):phosphate acyltransferase (C14:1) (__Ecoli_panGEMs__ACPPAT141)
   hydron + phosphate + Cis-tetradec-7-enoyl-[acyl-carrier protein] (n-C14:1) → Acyl carrier protein + Tetradecanoyl-phosphate (n-C14:1)  (cytosol)
   Genes: CICGLJBL_03217 and CICGLJBL_03221

243. Acyl-phosphate:glycerol-3-phosphate acyltransferase (C14:1) (__Ecoli_panGEMs__APG3PAT141)
   sn-glycerol 3-phosphate(2-) + Tetradecanoyl-phosphate (n-C14:1) → 1-tetradec-7-enoyl-sn-glycerol 3-phosphate + hydron + phosphate  (cytosol)
   Genes: CICGLJBL_00755

244. Acyl-(acyl carrier protein):phosphate acyltransferase (C16:1) (__Ecoli_panGEMs__ACPPAT161)
   hydron + Cis-hexadec-9-enoyl-[acyl-carrier protein] (n-C16:1) + phosphate → Acyl carrier protein + Hexadecanoyl-phosphate (n-C16:1)  (cytosol)
   Genes: CICGLJBL_03217 and CICGLJBL_03221

245. Acyl-phosphate:glycerol-3-phosphate acyltransferase (C16:1) (__Ecoli_panGEMs__APG3PAT161)
   sn-glycerol 3-phosphate(2-) + Hexadecanoyl-phosphate (n-C16:1) → 1-hexadec-9-enoyl-sn-glycerol 3-phosphate + hydron + phosphate  (cytosol)
   Genes: CICGLJBL_00755

246. ISC [4Fe-4S] Reduction (__Ecoli_panGEMs__I4FE4SR)
   FADH2(2-) + 2 hydron + IscU with two bound [2Fe-2S] clusters → FAD + IscU with bound [4Fe-4S] cluster  (cytosol)
   Genes: CICGLJBL_01306

247. ISC [4Fe-4S] Transfer (__Ecoli_panGEMs__I4FE4ST)
   4 hydron + IscU with bound [4Fe-4S] cluster → tetra-mu3-sulfido-tetrairon(2+) + IscU scaffold protein  (cytosol)
   Genes: CICGLJBL_01306 and CICGLJBL_01307

248. Iron-sulfur cluster damage (peroxide, spontaneous) (__Ecoli_panGEMs__FESD1s)
   2 tetra-mu3-sulfido-tetrairon(2+) + hydrogen peroxide + 2 hydron → 2 [3Fe-4S] damaged iron-sulfur cluster + 2 iron(3+) + 2 H2O  (cytosol)
   Genes: none (spontaneous)

249. Iron-sulfur cluster repair (__Ecoli_panGEMs__FESR)
   [3Fe-4S] damaged iron-sulfur cluster + iron(2+) → tetra-mu3-sulfido-tetrairon(2+)  (cytosol)
   Genes: CICGLJBL_04847

250. Iron-sulfur cluster damage (nitrous oxide, spontaneous) (__Ecoli_panGEMs__FESD2s)
   2 tetra-mu3-sulfido-tetrairon(2+) + 2 hydron + 2 nitric oxide → 2 [3Fe-4S] damaged iron-sulfur cluster + 2 iron(3+) + H2O + dinitrogen oxide  (cytosol)
   Genes: none (spontaneous)

251. ISC [2Fe-2S] regeneration (__Ecoli_panGEMs__I2FE2SR)
   [2Fe-1S] desulfurated iron-sulfur cluster + IscS with bound sulfur + IscU scaffold protein → 4 hydron + IscS sulfur acceptor protein + IscU with bound [2Fe-2S] cluster  (cytosol)
   Genes: CICGLJBL_01306 and CICGLJBL_01305

252. ISC [2Fe-2S] Transfer (__Ecoli_panGEMs__I2FE2ST)
   4 hydron + IscU with bound [2Fe-2S] cluster → di-mu-sulfido-diiron(2+) + IscU scaffold protein  (cytosol)
   Genes: CICGLJBL_01306 and CICGLJBL_01307

253. ISC [2Fe-2S] Synthesis II (__Ecoli_panGEMs__I2FE2SS2)
   FADH2(2-) + 2 iron(2+) + 2 IscS with bound sulfur + IscU with bound [2Fe-2S] cluster → FAD + 6 hydron + 2 IscS sulfur acceptor protein + IscU with two bound [2Fe-2S] clusters  (cytosol)
   Genes: CICGLJBL_01305 and CICGLJBL_01306

254. Aminomethyltransferase (THFAT:2)
   (6S)-5-formyltetrahydrofolate(2-) + hydron → H2O + (6R)-5,10-methenyltetrahydrofolate  (cytosol)
   Genes: CICGLJBL_00900

255. Acyl-(acyl carrier protein):phosphate acyltransferase (C12:0) (__Ecoli_panGEMs__ACPPAT120)
   Dodecanoyl-ACP (n-C12:0ACP) + hydron + phosphate → Acyl carrier protein + Dodecanoly-phosphate (n-C12:0)  (cytosol)
   Genes: CICGLJBL_03217 and CICGLJBL_03221

256. Acyl-phosphate:glycerol-3-phosphate acyltransferase (C12:0) (__Ecoli_panGEMs__APG3PAT120)
   Dodecanoly-phosphate (n-C12:0) + sn-glycerol 3-phosphate(2-) → 1-lauroyl-sn-glycerol 3-phosphate(2-) + hydron + phosphate  (cytosol)
   Genes: CICGLJBL_00755

257. Acyl-(acyl carrier protein):phosphate acyltransferase (C16:0) (__Ecoli_panGEMs__ACPPAT160)
   hydron + Palmitoyl-ACP (n-C16:0ACP) + phosphate → Acyl carrier protein + Hexadecanoyl-phosphate (n-C16:0)  (cytosol)
   Genes: CICGLJBL_03217 and CICGLJBL_03221

258. Acylphosphatase (C16:0) (__Ecoli_panGEMs__APH160)
   H2O + Hexadecanoyl-phosphate (n-C16:0) → 2 hydron + hexadecanoate + phosphate  (cytosol)
   Genes: CICGLJBL_03613

259. Dihydropteridine reductase (__Ecoli_panGEMs__DHPTDNR)
   6,7-Dihydropteridine + 3 hydron + NADPH(4-) → NADP(3-) + 5,6,7,8-tetrahydropteridine  (cytosol)
   Genes: CICGLJBL_04062

260. Dihydropteridine reductase (NADH) (__Ecoli_panGEMs__DHPTDNRN)
   6,7-Dihydropteridine + 3 hydron + NADH(2-) → NAD(1-) + 5,6,7,8-tetrahydropteridine  (cytosol)
   Genes: CICGLJBL_04062

261. Thiazole phosphate synthesis (__Ecoli_panGEMs__THZPSN3)
   ATP(4-) + dehydroglycinate + 1-deoxy-D-xylulose 5-phosphate(2-) + hydron + IscS with bound sulfur + NADPH(4-) → 4-methyl-5-(2-phosphonatooxyethyl)thiazole(2-) + adenosine 5'-monophosphate(2-) + CO2 + 2 H2O + IscS sulfur acceptor protein + NADP(3-) + diphosphate(3-)  (cytosol)
   Genes: CICGLJBL_04201 and CICGLJBL_05080 and CICGLJBL_01305 and CICGLJBL_05077 and CICGLJBL_05078

262. Octanoate non-lipoylated apo domain ligase (__Ecoli_panGEMs__OCTNLL)
   ATP(4-) + hydron + octanoate → adenosine 5'-monophosphate(2-) + Octanoate (protein bound) + diphosphate(3-)  (cytosol)
   Genes: CICGLJBL_04690

263. ATP:L-threonyl,HCO3- adenylyltransferase (__Ecoli_panGEMs__R10463)
   ATP(4-) + hydron + Ecoli_panGEMs__h2co3 + L-threonine zwitterion → Ecoli_panGEMs__C20641 + H2O + diphosphate(3-)  (cytosol)
   Genes: CICGLJBL_00537

264. L-threonylcarbamoyladenylate:adenine37 in tRNA N6-L-threonylcarbamoyltransferase (__Ecoli_panGEMs__R10648)
   Ecoli_panGEMs__C17324 + Ecoli_panGEMs__C20641 → Ecoli_panGEMs__C20751 + adenosine 5'-monophosphate(2-)  (cytosol)
   Genes: CICGLJBL_00750

265. 2-acyl-glycerophospho-glycerol acyltransferase (n-C16:0) (__Ecoli_panGEMs__2AGPGAT160)
   2-Acyl-sn-glycero-3-phosphoglycerol (n-C16:0) + ATP(4-) + hexadecanoate → adenosine 5'-monophosphate(2-) + Phosphatidylglycerol (dihexadecanoyl, n-C16:0) + diphosphate(3-)  (cytosol)
   Genes: CICGLJBL_00993

266. Lysophospholipase L2 (acyltransferase, 2-acyl-glycerophosphoglycerol, n-C16:0) (__Ecoli_panGEMs__LPLIPAL2ATG160)
   2-Acyl-sn-glycero-3-phosphoglycerol (n-C16:0) + Phosphatidylglycerol (dihexadecanoyl, n-C16:0) → Acyl phosphatidylglycerol (n-C16:0) + sn-glycero-3-phosphoglycerol(1-)  (cytosol)
   Genes: CICGLJBL_05257

267. Lysophospholipase L2 (acyltransferase, 2-acyl-glycerophosphoethanolamine, n-C16:0) (__Ecoli_panGEMs__LPLIPAL2ATE160)
   2-hexadecanoyl-sn-glycero-3-phosphoethanolamine zwitterion + Phosphatidylglycerol (dihexadecanoyl, n-C16:0) → Acyl phosphatidylglycerol (n-C16:0) + glycerophosphatidylethanolamine  (cytosol)
   Genes: CICGLJBL_05257

268. Acyl-phosphate:glycerol-3-phosphate acyltransferase (C16:0) (__Ecoli_panGEMs__APG3PAT160)
   sn-glycerol 3-phosphate(2-) + Hexadecanoyl-phosphate (n-C16:0) → 1-palmitoyl-sn-glycerol 3-phosphate(2-) + hydron + phosphate  (cytosol)
   Genes: CICGLJBL_00755

269. Acylphosphatase (C12:0) (__Ecoli_panGEMs__APH120)
   Dodecanoly-phosphate (n-C12:0) + H2O → dodecanoate + 2 hydron + phosphate  (cytosol)
   Genes: CICGLJBL_03613

270. Acylphosphatase (C16:1) (__Ecoli_panGEMs__APH161)
   H2O + Hexadecanoyl-phosphate (n-C16:1) → 2 hydron + palmitoleate + phosphate  (cytosol)
   Genes: CICGLJBL_03613

271. 2-acyl-glycerophospho-ethanolamine acyltransferase (n-C16:1) (__Ecoli_panGEMs__2AGPEAT161)
   2-Acyl-sn-glycero-3-phosphoethanolamine (n-C16:1) + ATP(4-) + palmitoleate → adenosine 5'-monophosphate(2-) + Phosphatidylethanolamine (dihexadec-9enoyl, n-C16:1) + diphosphate(3-)  (cytosol)
   Genes: CICGLJBL_00993

272. 2-acyl-glycerophospho-glycerol acyltransferase (n-C16:1) (__Ecoli_panGEMs__2AGPGAT161)
   2-Acyl-sn-glycero-3-phosphoglycerol (n-C16:1) + ATP(4-) + palmitoleate → adenosine 5'-monophosphate(2-) + Phosphatidylglycerol (dihexadec-9-enoyl, n-C16:1) + diphosphate(3-)  (cytosol)
   Genes: CICGLJBL_00993

273. Lysophospholipase L2 (acyltransferase, 2-acyl-glycerophosphoglycerol, n-C16:1) (__Ecoli_panGEMs__LPLIPAL2ATG161)
   2-Acyl-sn-glycero-3-phosphoglycerol (n-C16:1) + Phosphatidylglycerol (dihexadec-9-enoyl, n-C16:1) → Acyl phosphatidylglycerol (n-C16:1) + sn-glycero-3-phosphoglycerol(1-)  (cytosol)
   Genes: CICGLJBL_05257

274. Cyclopropane fatty acid synthase (Phosphatidylglycerol, n-C16:0) (__Ecoli_panGEMs__CFAS160G)
   2 (S)-S-adenosyl-L-methionine + Phosphatidylglycerol (dihexadec-9-enoyl, n-C16:1) → 2 S-adenosyl-L-homocysteine zwitterion + Cyclopropane phosphatidylglycerol (dihexadec-9,10-cyclo-anoyl, n-C16:0 cyclo) + 2 hydron  (cytosol)
   Genes: CICGLJBL_02341

275. Lysophospholipase L2 (acyltransferase, 2-acyl-glycerophosphoethanolamine, n-C16:1) (__Ecoli_panGEMs__LPLIPAL2ATE161)
   2-Acyl-sn-glycero-3-phosphoethanolamine (n-C16:1) + Phosphatidylglycerol (dihexadec-9-enoyl, n-C16:1) → Acyl phosphatidylglycerol (n-C16:1) + glycerophosphatidylethanolamine  (cytosol)
   Genes: CICGLJBL_05257

276. Acylphosphatase (C14:1) (__Ecoli_panGEMs__APH141)
   H2O + Tetradecanoyl-phosphate (n-C14:1) → 2 hydron + phosphate + myristoleate  (cytosol)
   Genes: CICGLJBL_03613

277. 2-acyl-glycerophospho-ethanolamine acyltransferase (n-C14:1) (__Ecoli_panGEMs__2AGPEAT141)
   2-Acyl-sn-glycero-3-phosphoethanolamine (n-C14:1) + ATP(4-) + myristoleate → adenosine 5'-monophosphate(2-) + Phosphatidylethanolamine (ditetradec-7-enoyl, n-C14:1) + diphosphate(3-)  (cytosol)
   Genes: CICGLJBL_00993

278. 2-acyl-glycerophospho-glycerol acyltransferase (n-C14:1) (__Ecoli_panGEMs__2AGPGAT141)
   2-Acyl-sn-glycero-3-phosphoglycerol (n-C14:1) + ATP(4-) + myristoleate → adenosine 5'-monophosphate(2-) + Phosphatidylglycerol (ditetradec-7-enoyl, n-C14:1) + diphosphate(3-)  (cytosol)
   Genes: CICGLJBL_00993

279. Lysophospholipase L2 (acyltransferase, 2-acyl-glycerophosphoglycerol, n-C14:1) (__Ecoli_panGEMs__LPLIPAL2ATG141)
   2-Acyl-sn-glycero-3-phosphoglycerol (n-C14:1) + Phosphatidylglycerol (ditetradec-7-enoyl, n-C14:1) → Acyl phosphatidylglycerol (n-C14:1) + sn-glycero-3-phosphoglycerol(1-)  (cytosol)
   Genes: CICGLJBL_05257

280. Lysophospholipase L2 (acyltransferase, 2-acyl-glycerophosphoethanolamine, n-C14:1) (__Ecoli_panGEMs__LPLIPAL2ATE141)
   2-Acyl-sn-glycero-3-phosphoethanolamine (n-C14:1) + Phosphatidylglycerol (ditetradec-7-enoyl, n-C14:1) → Acyl phosphatidylglycerol (n-C14:1) + glycerophosphatidylethanolamine  (cytosol)
   Genes: CICGLJBL_05257

281. acetyl-CoA:L-phenylalanine N-acetyltransferase (__Ecoli_panGEMs__R00693)
   acetyl-CoA(4-) + L-phenylalanine zwitterion → Ecoli_panGEMs__C03519 + coenzyme A(4-)  (cytosol)
   Genes: CICGLJBL_00393

282. Rhamanosyl-N-acetylglucosamyl-undecaprenyl diphosphate O-acetyltransferase (LPS O16 antigen biosynthesis) (__Ecoli_panGEMs__O16AT)
   acetyl-CoA(4-) + Rhamanosyl-N-acetylglucosamyl-undecaprenyl diphosphate → O-acetyl-rhamanosyl-N-acetylglucosamyl-undecaprenyl diphosphate + coenzyme A(4-)  (cytosol)
   Genes: GAP

283. Glucosyltransferase I (LPS O16 antigen biosynthesis) (__Ecoli_panGEMs__O16GLCT1)
   O-acetyl-rhamanosyl-N-acetylglucosamyl-undecaprenyl diphosphate + UDP-alpha-D-glucose(2-) → Glucosyl-O-acetyl-rhamanosyl-N-acetylglucosamyl-undecaprenyl diphosphate + hydron + UDP(3-)  (cytosol)
   Genes: GAP

284. Galactofuranosyltransferase (LPS O16 antigen biosynthesis) (__Ecoli_panGEMs__O16GALFT)
   Glucosyl-O-acetyl-rhamanosyl-N-acetylglucosamyl-undecaprenyl diphosphate + UDP-alpha-D-galactofuranose(2-) → Galactofuranosyl-glucosyl-O-acetyl-rhamanosyl-N-acetylglucosamyl-undecaprenyl diphosphate + hydron + UDP(3-)  (cytosol)
   Genes: GAP

285. Glucosyltransferase II (LPS O16 antigen biosynthesis) (__Ecoli_panGEMs__O16GLCT2)
   Galactofuranosyl-glucosyl-O-acetyl-rhamanosyl-N-acetylglucosamyl-undecaprenyl diphosphate + UDP-alpha-D-glucose(2-) → hydron + O16 antigen undecaprenyl diphosphate + UDP(3-)  (cytosol)

286. Poly-?-1,6-N-acetyl-D-glucosamine synthase (__Ecoli_panGEMs__PUACGAMS)
   Poly-?-1,6-N-acetyl-D-glucosamine + UDP(3-) ⇌ UDP-N-acetyl-alpha-D-glucosamine(2-)  (cytosol)
   Genes: CICGLJBL_03402 and CICGLJBL_03401

287. Acylphosphatase (C14:0) (__Ecoli_panGEMs__APH140)
   H2O + Tetradecanoyl-phosphate (n-C14:0) → 2 hydron + phosphate + tetradecanoate  (cytosol)
   Genes: CICGLJBL_03613

288. 2-acyl-glycerophospho-ethanolamine acyltransferase (n-C14:0) (__Ecoli_panGEMs__2AGPEAT140)
   PE(0:0/14:0) + ATP(4-) + tetradecanoate → adenosine 5'-monophosphate(2-) + Phosphatidylethanolamine (ditetradecanoyl, n-C14:0) + diphosphate(3-)  (cytosol)
   Genes: CICGLJBL_00993

289. 2-acyl-glycerophospho-glycerol acyltransferase (n-C14:0) (__Ecoli_panGEMs__2AGPGAT140)
   2-Acyl-sn-glycero-3-phosphoglycerol (n-C14:0) + ATP(4-) + tetradecanoate → adenosine 5'-monophosphate(2-) + Phosphatidylglycerol (ditetradecanoyl, n-C14:0) + diphosphate(3-)  (cytosol)
   Genes: CICGLJBL_00993

290. Lysophospholipase L2 (acyltransferase, 2-acyl-glycerophosphoglycerol, n-C14:0) (__Ecoli_panGEMs__LPLIPAL2ATG140)
   2-Acyl-sn-glycero-3-phosphoglycerol (n-C14:0) + Phosphatidylglycerol (ditetradecanoyl, n-C14:0) → Acyl phosphatidylglycerol (n-C14:0) + sn-glycero-3-phosphoglycerol(1-)  (cytosol)
   Genes: CICGLJBL_05257

291. Lysophospholipase L2 (acyltransferase, 2-acyl-glycerophosphoethanolamine, n-C14:0) (__Ecoli_panGEMs__LPLIPAL2ATE140)
   PE(0:0/14:0) + Phosphatidylglycerol (ditetradecanoyl, n-C14:0) → Acyl phosphatidylglycerol (n-C14:0) + glycerophosphatidylethanolamine  (cytosol)
   Genes: CICGLJBL_05257

292. SUF Cysteine desulfuration (__Ecoli_panGEMs__SCYSDS)
   L-cysteine zwitterion + SufSE sulfur acceptor complex → L-alanine + SufSE with bound sulfur  (cytosol)
   Genes: CICGLJBL_02322 and CICGLJBL_02323

293. Ferrichrome reductase (__Ecoli_panGEMs__FECRMR1)
   FADH2(2-) + 2 Ferrichrome → FAD + 2 iron(2+) + 2 Ferrichrome minus Fe(III) + 2 hydron  (cytosol)

294. Aerobactin reductase (__Ecoli_panGEMs__ARBTNR1)
   2 Aerobactin + FADH2(2-) → 2 aerobactinate(3-) + FAD + 2 iron(2+) + 2 hydron  (cytosol)

295. Ferroxamine reductase (__Ecoli_panGEMs__FEOXAMR1)
   FADH2(2-) + 2 Generic ferrioxamine-Fe-III → FAD + 2 iron(2+) + 2 Ferroxamine minus Fe(3) + 2 hydron  (cytosol)
   Genes: CICGLJBL_04710

296. Fe(III)hydroxamate reductase (__Ecoli_panGEMs__FE3HOXR1)
   FADH2(2-) + 2 Fe(III)hydroxamate → FAD + 2 iron(2+) + 2 Fe(III)hydoxamate, unloaded + 2 hydron  (cytosol)

297. Coprogen(Fe(III)) reductase (__Ecoli_panGEMs__CPGNR1)
   2 Coprogen + FADH2(2-) → 2 Coprogen unloaded (no Fe(III)) + FAD + 2 iron(2+) + 2 hydron  (cytosol)

298. Acyl-CoA dehydrogenase (hexadecanoyl-CoA) (__Ecoli_panGEMs__ACOAD7f)
   FAD + palmitoyl-CoA(4-) ⇌ FADH2(2-) + (E)-hexadec-2-enoyl-CoA(4-)  (cytosol)
   Genes: CICGLJBL_04426

299. Acyl-CoA dehydrogenase (octadecanoyl-CoA) (__Ecoli_panGEMs__ACOAD8f)
   FAD + stearoyl-CoA(4-) ⇌ FADH2(2-) + trans-2-octadecenoyl-CoA(4-)  (cytosol)
   Genes: CICGLJBL_04426

300. Acyl-CoA dehydrogenase (dodecanoyl-CoA) (__Ecoli_panGEMs__ACOAD5f)
   lauroyl-CoA(4-) + FAD ⇌ trans-dodec-2-enoyl-CoA(4-) + FADH2(2-)  (cytosol)
   Genes: CICGLJBL_04426

301. Acyl-CoA dehydrogenase (octanoyl-CoA) (__Ecoli_panGEMs__ACOAD3f)
   FAD + octanoyl-CoA(4-) ⇌ FADH2(2-) + trans-oct-2-enoyl-CoA(4-)  (cytosol)
   Genes: CICGLJBL_04426

302. Acyl-CoA dehydrogenase (hexanoyl-CoA) (__Ecoli_panGEMs__ACOAD2f)
   FAD + hexanoyl-CoA(4-) ⇌ FADH2(2-) + trans-hex-2-enoyl-CoA(4-)  (cytosol)
   Genes: CICGLJBL_04426

303. Acyl-CoA dehydrogenase (decanoyl-CoA) (__Ecoli_panGEMs__ACOAD4f)
   decanoyl-CoA(4-) + FAD ⇌ trans-dec-2-enoyl-CoA(4-) + FADH2(2-)  (cytosol)
   Genes: CICGLJBL_04426

304. Acyl-CoA dehydrogenase (tetradecanoyl-CoA) (__Ecoli_panGEMs__ACOAD6f)
   FAD + myristoyl-CoA(4-) ⇌ FADH2(2-) + trans-tetradec-2-enoyl-CoA(4-)  (cytosol)
   Genes: CICGLJBL_04426

305. Acyl-CoA dehydrogenase (butanoyl-CoA) (__Ecoli_panGEMs__ACOAD1fr)
   crotonoyl-CoA(4-) + FADH2(2-) → butyryl-CoA(4-) + FAD  (cytosol)
   Genes: CICGLJBL_02307

306. Acyl-CoA dehydrogenase (butanoyl-CoA) (__Ecoli_panGEMs__ACOAD1fr:2)
   butyryl-CoA(4-) + FAD → crotonoyl-CoA(4-) + FADH2(2-)  (cytosol)
   Genes: CICGLJBL_04426

307. Acylphosphatase (C18:0) (__Ecoli_panGEMs__APH180)
   H2O + Octadecanoyl-phosphate (n-C18:0) → 2 hydron + octadecanoate + phosphate  (cytosol)
   Genes: CICGLJBL_03613

308. 2-acyl-glycerophospho-glycerol acyltransferase (n-C18:0) (__Ecoli_panGEMs__2AGPGAT180)
   2-Acyl-sn-glycero-3-phosphoglycerol (n-C18:0) + ATP(4-) + octadecanoate → adenosine 5'-monophosphate(2-) + Phosphatidylglycerol (dioctadecanoyl, n-C18:0) + diphosphate(3-)  (cytosol)
   Genes: CICGLJBL_00993

309. Phosphatidylglycerol synthase (n-C14:1) (__Ecoli_panGEMs__PGSA141)
   CDP-1,2-ditetradec-7-enoylglycerol + sn-glycerol 3-phosphate(2-) → cytidine 5'-monophosphate(2-) + hydron + Phosphatidylglycerophosphate (ditetradec-7-enoyl, n-C14:1)  (cytosol)
   Genes: CICGLJBL_02058

310. Phosphatidylglycerol phosphate phosphatase (n-C14:1) (__Ecoli_panGEMs__PGPP141)
   H2O + Phosphatidylglycerophosphate (ditetradec-7-enoyl, n-C14:1) → Phosphatidylglycerol (ditetradec-7-enoyl, n-C14:1) + phosphate  (cytosol)
   Genes: CICGLJBL_04207 or CICGLJBL_02520

311. Phosphatidylserine syntase (n-C14:1) (__Ecoli_panGEMs__PSSA141)
   CDP-1,2-ditetradec-7-enoylglycerol + L-serine → cytidine 5'-monophosphate(2-) + hydron + Phosphatidylserine (ditetradec-7-enoyl, n-C14:1)  (cytosol)
   Genes: CICGLJBL_01249

312. Phosphatidylserine syntase (n-C18:0) (__Ecoli_panGEMs__PSSA180)
   CDP-1,2-dioctadecanoylglycerol + L-serine → cytidine 5'-monophosphate(2-) + hydron + Phosphatidylserine (dioctadecanoyl, n-C18:0)  (cytosol)
   Genes: CICGLJBL_01249

313. CDP-Diacylglycerol pyrophostatase (n-C18:0) (__Ecoli_panGEMs__CDAPPA180)
   CDP-1,2-dioctadecanoylglycerol + H2O → cytidine 5'-monophosphate(2-) + 2 hydron + 1,2-dioctadecanoyl-sn-glycerol 3-phosphate  (cytosol)
   Genes: CICGLJBL_05159

314. Phosphatidate phosphatase (n-C18:0) (__Ecoli_panGEMs__PAPA180)
   H2O + 1,2-dioctadecanoyl-sn-glycerol 3-phosphate → 1,2-dioctadecanoyl-sn-glycerol + phosphate  (cytosol)
   Genes: CICGLJBL_02520

315. Diacylglycerol kinase (n-C18:0) (__Ecoli_panGEMs__DAGK180)
   1,2-dioctadecanoyl-sn-glycerol + ATP(4-) → ADP(3-) + hydron + 1,2-dioctadecanoyl-sn-glycerol 3-phosphate  (cytosol)
   Genes: CICGLJBL_05019

316. CDP-Diacylglycerol pyrophostatase (n-C14:0) (__Ecoli_panGEMs__CDAPPA140)
   CDP-1,2-ditetradecanoylglycerol + H2O → cytidine 5'-monophosphate(2-) + 2 hydron + 1,2-dimyrsitoylphosphatidate(2-)  (cytosol)
   Genes: CICGLJBL_05159

317. Phosphatidylglycerol synthase (n-C14:0) (__Ecoli_panGEMs__PGSA140)
   CDP-1,2-ditetradecanoylglycerol + sn-glycerol 3-phosphate(2-) → cytidine 5'-monophosphate(2-) + hydron + Phosphatidylglycerophosphate (ditetradecanoyl, n-C14:0)  (cytosol)
   Genes: CICGLJBL_02058

318. Phosphatidylglycerol phosphate phosphatase (n-C14:0) (__Ecoli_panGEMs__PGPP140)
   H2O + Phosphatidylglycerophosphate (ditetradecanoyl, n-C14:0) → Phosphatidylglycerol (ditetradecanoyl, n-C14:0) + phosphate  (cytosol)
   Genes: CICGLJBL_04207 or CICGLJBL_02520

319. Lipid A disaccaride synthase (__Ecoli_panGEMs__LPADSS)
   lipid X(2-) + UDP-2,3-bis(3-hydroxytetradecanoyl)glucosamine → hydron + 2,3,2',3'-tetrakis(3-hydroxytetradecanoyl)-alpha-D-glucosaminyl-1,6-beta-D-glucosamine 1-phosphate(2-) + UDP(3-)  (cytosol)
   Genes: CICGLJBL_04495

320. 3-hydroxyacyl-[acyl-carrier-protein] dehydratase (n-C14:0) (__Ecoli_panGEMs__3HAD140)
   (R)-3-Hydroxytetradecanoyl-[acyl-carrier protein] → H2O + Trans-Tetradec-2-enoyl-[acyl-carrier protein]  (cytosol)
   Genes: CICGLJBL_03627 or CICGLJBL_04497

321. Phosphatidylglycerol synthase (n-C18:1) (__Ecoli_panGEMs__PGSA181)
   CDP-1,2-dioctadec-11-enoylglycerol + sn-glycerol 3-phosphate(2-) → cytidine 5'-monophosphate(2-) + hydron + Phosphatidylglycerophosphate (dioctadec-11-enoyl, n-C18:1)  (cytosol)
   Genes: CICGLJBL_02058

322. Phosphatidylglycerol phosphate phosphatase (n-C18:1) (__Ecoli_panGEMs__PGPP181)
   H2O + Phosphatidylglycerophosphate (dioctadec-11-enoyl, n-C18:1) → Phosphatidylglycerol (dioctadec-11-enoyl, n-C18:1) + phosphate  (cytosol)
   Genes: CICGLJBL_02520 or CICGLJBL_04207

323. Lysophospholipase L2 (acyltransferase, 2-acyl-glycerophosphoglycerol, n-C18:1) (__Ecoli_panGEMs__LPLIPAL2ATG181)
   2-Acyl-sn-glycero-3-phosphoglycerol (n-C18:1) + Phosphatidylglycerol (dioctadec-11-enoyl, n-C18:1) → Acyl phosphatidylglycerol (n-C18:1) + sn-glycero-3-phosphoglycerol(1-)  (cytosol)
   Genes: CICGLJBL_05257

324. Lysophospholipase L2 (acyltransferase, 2-acyl-glycerophosphoethanolamine, n-C18:1) (__Ecoli_panGEMs__LPLIPAL2ATE181)
   2-Acyl-sn-glycero-3-phosphoethanolamine (n-C18:1) + Phosphatidylglycerol (dioctadec-11-enoyl, n-C18:1) → Acyl phosphatidylglycerol (n-C18:1) + glycerophosphatidylethanolamine  (cytosol)
   Genes: CICGLJBL_05257

325. Cyclopropane fatty acid synthase (Phosphatidylglycerol, n-C18:0) (__Ecoli_panGEMs__CFAS180G)
   2 (S)-S-adenosyl-L-methionine + Phosphatidylglycerol (dioctadec-11-enoyl, n-C18:1) → 2 S-adenosyl-L-homocysteine zwitterion + Cyclopropane phosphatidylglycerol (dioctadec-11,12-cyclo-anoyl, n-C18:0 cyclo) + 2 hydron  (cytosol)
   Genes: CICGLJBL_02341

326. Phosphatidylserine syntase (n-C18:1) (__Ecoli_panGEMs__PSSA181)
   CDP-1,2-dioctadec-11-enoylglycerol + L-serine → cytidine 5'-monophosphate(2-) + hydron + Phosphatidylserine (dioctadec-11-enoyl, n-C18:1)  (cytosol)
   Genes: CICGLJBL_01249

327. Ribonucleoside-diphosphate reductase (GDP) (glutaredoxin) (__Ecoli_panGEMs__RNDR2b)
   GDP(3-) + Glutaredoxin (reduced) → dGDP(3-) + Glutaredoxin (oxidized) + H2O  (cytosol)
   Genes: (CICGLJBL_03737 and CICGLJBL_01160 and CICGLJBL_01159) or (CICGLJBL_01160 and CICGLJBL_01159 and CICGLJBL_03246) or (CICGLJBL_01160 and CICGLJBL_01159 and CICGLJBL_02349) or (CICGLJBL_01160 and CICGLJBL_01159 and CICGLJBL_00186)

328. Phosphatidylserine syntase (n-C16:1) (__Ecoli_panGEMs__PSSA161)
   CDP-1,2-dihexadec-9-enoylglycerol + L-serine → cytidine 5'-monophosphate(2-) + hydron + Phosphatidylserine (dihexadec-9-enoyl, n-C16:1)  (cytosol)
   Genes: CICGLJBL_01249

329. Phosphatidylglycerol synthase (n-C16:1) (__Ecoli_panGEMs__PGSA161)
   CDP-1,2-dihexadec-9-enoylglycerol + sn-glycerol 3-phosphate(2-) → cytidine 5'-monophosphate(2-) + hydron + Phosphatidylglycerophosphate (dihexadec-9-enoyl, n-C16:1)  (cytosol)
   Genes: CICGLJBL_02058

330. Phosphatidylglycerol phosphate phosphatase (n-C16:1) (__Ecoli_panGEMs__PGPP161)
   H2O + Phosphatidylglycerophosphate (dihexadec-9-enoyl, n-C16:1) → Phosphatidylglycerol (dihexadec-9-enoyl, n-C16:1) + phosphate  (cytosol)
   Genes: CICGLJBL_04207 or CICGLJBL_02520

331. FMNH2-dependent monooxygenase (butanesulfonate) (__Ecoli_panGEMs__FDMO4)
   butane-1-sulfonate + FMNH2(2-) + dioxygen → butanal + FMN + H2O + hydron + sulfite  (cytosol)
   Genes: CICGLJBL_03647

332. Fe(III)hydroxamate reductase (__Ecoli_panGEMs__FE3HOXR2)
   2 Fe(III)hydroxamate + FMNH2(2-) → 2 iron(2+) + 2 Fe(III)hydoxamate, unloaded + FMN + 2 hydron  (cytosol)

333. FMNH2-dependent monooxygenase (sulfoacetate) (__Ecoli_panGEMs__FDMO6)
   FMNH2(2-) + dioxygen + sulfonatoacetate → FMN + glyoxylate + H2O + hydron + sulfite  (cytosol)
   Genes: CICGLJBL_03647

334. Ferrichrome reductase (__Ecoli_panGEMs__FECRMR2)
   2 Ferrichrome + FMNH2(2-) → 2 iron(2+) + 2 Ferrichrome minus Fe(III) + FMN + 2 hydron  (cytosol)

335. Aerobactin reductase (__Ecoli_panGEMs__ARBTNR2)
   2 Aerobactin + FMNH2(2-) → 2 aerobactinate(3-) + 2 iron(2+) + FMN + 2 hydron  (cytosol)

336. Ferroxamine reductase (__Ecoli_panGEMs__FEOXAMR2)
   2 Generic ferrioxamine-Fe-III + FMNH2(2-) → 2 iron(2+) + 2 Ferroxamine minus Fe(3) + FMN + 2 hydron  (cytosol)
   Genes: CICGLJBL_04710

337. Fe-enterobactin reduction (Fe(III)-unloading) (__Ecoli_panGEMs__FEENTERR2)
   2 Fe-enterobactin + FMNH2(2-) → 2 enterobactin + 2 iron(2+) + FMN + 2 hydron  (cytosol)

338. FMNH2-dependent monooxygenase (methanesulfonate) (__Ecoli_panGEMs__FDMO2)
   FMNH2(2-) + methanesulfonate + dioxygen → formaldehyde + FMN + H2O + hydron + sulfite  (cytosol)
   Genes: CICGLJBL_03647

339. Coprogen(Fe(III)) reductase (__Ecoli_panGEMs__CPGNR2)
   2 Coprogen + FMNH2(2-) → 2 Coprogen unloaded (no Fe(III)) + 2 iron(2+) + FMN + 2 hydron  (cytosol)

340. Dihydroneopterin aldolase reversible (__Ecoli_panGEMs__DHNPA2r)
   Dihydroneopterin ⇌ 2-amino-6-(hydroxymethyl)-7,8-dihydropteridin-4-ol + (Z)-1,2-ethenediol  (cytosol)
   Genes: CICGLJBL_00756

341. CDP-Diacylglycerol pyrophostatase (n-C12:0) (__Ecoli_panGEMs__CDAPPA120)
   CDP-1,2-didodecanoylglycerol + H2O → cytidine 5'-monophosphate(2-) + 2 hydron + 1,2-didodecanoyl-sn-glycerol 3-phosphate  (cytosol)
   Genes: CICGLJBL_05159

342. Phosphatidylserine syntase (n-C12:0) (__Ecoli_panGEMs__PSSA120)
   CDP-1,2-didodecanoylglycerol + L-serine → cytidine 5'-monophosphate(2-) + hydron + Phosphatidylserine (didodecanoyl, n-C12:0)  (cytosol)
   Genes: CICGLJBL_01249

343. Acyl-phosphate:glycerol-3-phosphate acyltransferase (C18:1) (__Ecoli_panGEMs__APG3PAT181)
   sn-glycerol 3-phosphate(2-) + Octadecanoyl-phosphate (n-C18:1) → 1-octadec-11-enoyl-sn-glycerol 3-phosphate + hydron + phosphate  (cytosol)
   Genes: CICGLJBL_00755

344. Acylphosphatase (C18:1) (__Ecoli_panGEMs__APH181)
   H2O + Octadecanoyl-phosphate (n-C18:1) → 2 hydron + oleate + phosphate  (cytosol)
   Genes: CICGLJBL_03613

345. 2-acyl-glycerophospho-glycerol acyltransferase (n-C18:1) (__Ecoli_panGEMs__2AGPGAT181)
   2-Acyl-sn-glycero-3-phosphoglycerol (n-C18:1) + ATP(4-) + oleate → adenosine 5'-monophosphate(2-) + Phosphatidylglycerol (dioctadec-11-enoyl, n-C18:1) + diphosphate(3-)  (cytosol)
   Genes: CICGLJBL_00993

346. 2-acyl-glycerophospho-ethanolamine acyltransferase (n-C18:1) (__Ecoli_panGEMs__2AGPEAT181)
   2-Acyl-sn-glycero-3-phosphoethanolamine (n-C18:1) + ATP(4-) + oleate → adenosine 5'-monophosphate(2-) + Phosphatidylethanolamine (dioctadec-11-enoyl, n-C18:1) + diphosphate(3-)  (cytosol)
   Genes: CICGLJBL_00993

347. L-methionine-S-oxide reductase (__Ecoli_panGEMs__METSOXR1)
   L-methionine (S)-S-oxide + Reduced thioredoxin → H2O + L-methionine + Oxidized thioredoxin  (cytosol)
   Genes: (CICGLJBL_01252 and CICGLJBL_04837) or (CICGLJBL_05305 and CICGLJBL_04837) or (CICGLJBL_00240 and CICGLJBL_01252) or (CICGLJBL_00240 and CICGLJBL_05305)

348. L-methionine-R-sulfoxide reductase (__Ecoli_panGEMs__METSOXR2)
   L-methionine (R)-S-oxide + Reduced thioredoxin → H2O + L-methionine + Oxidized thioredoxin  (cytosol)
   Genes: (CICGLJBL_01252 and CICGLJBL_02222) or (CICGLJBL_05305 and CICGLJBL_02222) or (CICGLJBL_02169 and CICGLJBL_05305) or (CICGLJBL_02169 and CICGLJBL_01252)

349. Ribonucleoside-diphosphate reductase (GDP) (__Ecoli_panGEMs__RNDR2)
   GDP(3-) + Reduced thioredoxin → dGDP(3-) + H2O + Oxidized thioredoxin  (cytosol)
   Genes: (CICGLJBL_05305 and CICGLJBL_01597 and CICGLJBL_01596) or (CICGLJBL_01252 and CICGLJBL_01597 and CICGLJBL_01596)